Pathway: Biosynthesis of cofactors - Streptomyces spinosirectus (part 1 of 2)
KEGG pathway sspn01240
Organism: Streptomyces spinosirectus (Prokaryotes > Bacteria > Actinomycetota > Streptomyces)
Genes are placed on KEGG's reference pathway by orthology. The organism may not use every step.
Class: Pathway map

Heme biosynthesis, plants and bacteria, glutamate => heme (module M00121, complete in this genome):
(1) L-Glutamate => L-Glutamyl-tRNA(Glu). tRNA(Glu) + L-Glutamate + ATP <=> L-Glutamyl-tRNA(Glu) + Diphosphate + AMP (R05578, EC 6.1.1.17). Catalysed by glutamyl-tRNA synthetase: gltX (LXH13_28130).
(2) L-Glutamyl-tRNA(Glu) => (S)-4-Amino-5-oxopentanoate. L-Glutamyl-tRNA(Glu) + NADPH + H+ <=> (S)-4-Amino-5-oxopentanoate + tRNA(Glu) + NADP+ (R04109, EC 1.2.1.70). Catalysed by glutamyl-tRNA reductase: LXH13_18545.
(3) (S)-4-Amino-5-oxopentanoate => 5-Aminolevulinate. 5-Aminolevulinate <=> (S)-4-Amino-5-oxopentanoate (R02272, EC 5.4.3.8). Catalysed by glutamate-1-semialdehyde 2,1-aminomutase: hemL (LXH13_18350).
(4) 5-Aminolevulinate => Porphobilinogen. 2 5-Aminolevulinate <=> Porphobilinogen + 2 H2O (R00036, EC 4.2.1.24). Catalysed by porphobilinogen synthase: hemB (LXH13_18520).
(5) Porphobilinogen => Hydroxymethylbilane. 4 Porphobilinogen + H2O <=> Hydroxymethylbilane + 4 Ammonia (R00084, EC 2.5.1.61). Catalysed by hydroxymethylbilane synthase: hemC (LXH13_02075), hemC (LXH13_18540).
(6) Hydroxymethylbilane => Uroporphyrinogen III. Hydroxymethylbilane <=> Uroporphyrinogen III + H2O (R03165, EC 4.2.1.75). Catalysed by uroporphyrinogen-III synthase: LXH13_24965; uroporphyrinogen III methyltransferase / synthase: LXH13_18535.
(7) Uroporphyrinogen III => Coproporphyrinogen III. Uroporphyrinogen III <=> Coproporphyrinogen III + 4 CO2 (R03197, EC 4.1.1.37). Catalysed by uroporphyrinogen decarboxylase: hemE (LXH13_30190).
(8) Coproporphyrinogen III => Protoporphyrinogen IX. Coproporphyrinogen III + 2 S-Adenosyl-L-methionine <=> Protoporphyrinogen IX + 2 CO2 + 2 L-Methionine + 2 5'-Deoxyadenosine (R06895, EC 1.3.98.3). Catalysed by oxygen-independent coproporphyrinogen III oxidase: LXH13_37380.
(9) Protoporphyrinogen IX => Protoporphyrin. Protoporphyrinogen IX + 3 Oxygen <=> Protoporphyrin + 3 Hydrogen peroxide (R03222, EC 1.3.3.4). Catalysed by protoporphyrinogen/coproporphyrinogen III oxidase: hemG (LXH13_30215).
(10) Protoporphyrin => Heme. Protoporphyrin + Fe2+ <=> Heme + 2 H+ (R00310, EC 4.98.1.1). Catalysed by protoporphyrin/coproporphyrin ferrochelatase: LXH13_29510.

Cobalamin biosynthesis, cobyrinate a,c-diamide => cobalamin (module M00122, complete in this genome):
(1) Cob(II)yrinate a,c diamide => Adenosyl cobyrinate a,c diamide. 2 ATP + 2 Cob(II)yrinate a,c diamide + [Reduced NADPH---hemoprotein reductase] <=> 2 Triphosphate + 2 Adenosyl cobyrinate a,c diamide + [Oxidized NADPH---hemoprotein reductase] (R12184, EC 2.5.1.17). Catalysed by cob(I)alamin adenosyltransferase: LXH13_27195; cob(I)alamin adenosyltransferase: cobO (LXH13_09540).
(2) Adenosyl cobyrinate a,c diamide => Adenosyl cobyrinate hexaamide. Adenosyl cobyrinate a,c diamide + 4 L-Glutamine + 4 ATP + 4 H2O <=> Adenosyl cobyrinate hexaamide + 4 L-Glutamate + 4 Orthophosphate + 4 ADP (R05225, EC 6.3.5.10). Catalysed by adenosylcobyric acid synthase: LXH13_09525.
(3) Adenosyl cobyrinate hexaamide => Adenosyl cobinamide. ATP + Adenosyl cobyrinate hexaamide + (R)-1-Aminopropan-2-ol <=> ADP + Orthophosphate + Adenosyl cobinamide (R07302, EC 6.3.1.10). Catalysed by adenosylcobinamide-phosphate synthase: LXH13_09520.
(4) Adenosyl cobinamide => Adenosyl cobinamide phosphate. Adenosyl cobinamide + ATP <=> Adenosyl cobinamide phosphate + ADP (R05221, EC 2.7.1.156). Catalysed by adenosylcobinamide kinase / adenosylcobinamide-phosphate guanylyltransferase: LXH13_11400. Alternatively: Adenosyl cobinamide + GTP <=> Adenosyl cobinamide phosphate + GDP (R06558, EC 2.7.1.156). Catalysed by adenosylcobinamide kinase / adenosylcobinamide-phosphate guanylyltransferase: LXH13_11400.
  Alternative to steps 3-4: Adenosyl cobyrinate hexaamide => Adenosyl cobinamide phosphate. Adenosyl cobyrinate hexaamide + D-1-Aminopropan-2-ol O-phosphate + ATP <=> Adenosyl cobinamide phosphate + ADP + Orthophosphate (R06529, EC 6.3.1.10). Catalysed by adenosylcobinamide-phosphate synthase: LXH13_09520.
(5) Adenosyl cobinamide phosphate => Adenosine-GDP-cobinamide. Adenosyl cobinamide phosphate + GTP <=> Adenosine-GDP-cobinamide + Diphosphate (R05222, EC 2.7.7.62). Catalysed by adenosylcobinamide kinase / adenosylcobinamide-phosphate guanylyltransferase: LXH13_11400.
(6) New starting compound: Dimethylbenzimidazole => N1-(5-Phospho-alpha-D-ribosyl)-5,6-dimethylbenzimidazole. Nicotinate D-ribonucleotide + Dimethylbenzimidazole <=> Nicotinate + N1-(5-Phospho-alpha-D-ribosyl)-5,6-dimethylbenzimidazole + H+ (R04148, EC 2.4.2.21). Catalysed by nicotinate-nucleotide--dimethylbenzimidazole phosphoribosyltransferase: cobT (LXH13_07725), cobT (LXH13_11415).
(7) N1-(5-Phospho-alpha-D-ribosyl)-5,6-dimethylbenzimidazole => alpha-Ribazole. N1-(5-Phospho-alpha-D-ribosyl)-5,6-dimethylbenzimidazole + H2O <=> alpha-Ribazole + Orthophosphate (R04594, EC 3.1.3.73). Catalysed by ribonuclease H / adenosylcobalamin/alpha-ribazole phosphatase: LXH13_12395.
(8) Adenosine-GDP-cobinamide + alpha-Ribazole => Cobamide coenzyme. Cobamide coenzyme + GMP <=> Adenosine-GDP-cobinamide + alpha-Ribazole (R05223, EC 2.7.8.26). Catalysed by adenosylcobinamide-GDP ribazoletransferase: LXH13_11435.

Heme biosynthesis, bacteria, glutamyl-tRNA => coproporphyrin III => heme (module M00926, complete in this genome):
(1) L-Glutamyl-tRNA(Glu) => (S)-4-Amino-5-oxopentanoate. Reaction R04109 (LXH13_18545), as in step 2 of module M00121.
(2) (S)-4-Amino-5-oxopentanoate => 5-Aminolevulinate. Reaction R02272 (hemL), as in step 3 of module M00121.
(3) 5-Aminolevulinate => Porphobilinogen. Reaction R00036 (hemB), as in step 4 of module M00121.
(4) Porphobilinogen => Hydroxymethylbilane. Reaction R00084 (hemC), as in step 5 of module M00121.
(5) Hydroxymethylbilane => Uroporphyrinogen III. Reaction R03165 (LXH13_24965, LXH13_18535), as in step 6 of module M00121.
(6) Uroporphyrinogen III => Coproporphyrinogen III. Reaction R03197 (hemE), as in step 7 of module M00121.
(7) Coproporphyrinogen III => Coproporphyrin III. Coproporphyrinogen III + 3 Oxygen <=> Coproporphyrin III + 3 Hydrogen peroxide (R04178, EC 1.3.3.15). Catalysed by protoporphyrinogen/coproporphyrinogen III oxidase: hemG.
(8) Coproporphyrin III => Fe-coproporphyrin III. Fe-coproporphyrin III + 2 H+ <=> Coproporphyrin III + Fe2+ (R11329, EC 4.99.1.9). Catalysed by protoporphyrin/coproporphyrin ferrochelatase: LXH13_29510.
(9) Fe-coproporphyrin III => Heme. Fe-coproporphyrin III + 2 Hydrogen peroxide <=> Heme + 2 CO2 + 4 H2O (R11522, EC 1.3.98.5). Catalysed by hydrogen peroxide-dependent heme synthase: LXH13_30220.

Siroheme biosynthesis, glutamyl-tRNA => siroheme (module M00846, complete in this genome):
(1) L-Glutamyl-tRNA(Glu) => (S)-4-Amino-5-oxopentanoate. Reaction R04109 (LXH13_18545), as in step 2 of module M00121.
(2) (S)-4-Amino-5-oxopentanoate => 5-Aminolevulinate. Reaction R02272 (hemL), as in step 3 of module M00121.
(3) 5-Aminolevulinate => Porphobilinogen. Reaction R00036 (hemB), as in step 4 of module M00121.
(4) Porphobilinogen => Hydroxymethylbilane. Reaction R00084 (hemC), as in step 5 of module M00121.
(5) Hydroxymethylbilane => Uroporphyrinogen III. Reaction R03165 (LXH13_24965, LXH13_18535), as in step 6 of module M00121.
(6) Uroporphyrinogen III => Precorrin 2. 2 S-Adenosyl-L-methionine + Uroporphyrinogen III <=> 2 S-Adenosyl-L-homocysteine + Precorrin 2 (R03194, EC 2.1.1.107). Catalysed by uroporphyrin-III C-methyltransferase / precorrin-2 dehydrogenase / sirohydrochlorin ferrochelatase: cobA (LXH13_07720); uroporphyrinogen III methyltransferase / synthase: LXH13_18535.
(7) Precorrin 2 => Sirohydrochlorin. Precorrin 2 + NAD+ <=> Sirohydrochlorin + NADH + H+ (R03947, EC 1.3.1.76). Catalysed by uroporphyrin-III C-methyltransferase / precorrin-2 dehydrogenase / sirohydrochlorin ferrochelatase: cobA.
(8) Sirohydrochlorin => Siroheme. Siroheme + 2 H+ <=> Fe2+ + Sirohydrochlorin (R02864, EC 4.99.1.4). Catalysed by uroporphyrin-III C-methyltransferase / precorrin-2 dehydrogenase / sirohydrochlorin ferrochelatase: cobA.

NAD biosynthesis, aspartate => quinolinate => NAD (module M00115, complete in this genome):
(1) L-Aspartate => Iminoaspartate. L-Aspartate + Oxygen <=> Iminoaspartate + Hydrogen peroxide (R00481, EC 1.4.3.16). Catalysed by L-aspartate oxidase: LXH13_18820. Alternatively: L-Aspartate + NAD+ <=> Iminoaspartate + NADH + H+ (R07410, EC 1.4.1.21). Catalysed by aspartate dehydrogenase: LXH13_01260. Alternatively: L-Aspartate + NADP+ <=> Iminoaspartate + NADPH + H+ (R07407, EC 1.4.1.21). Catalysed by aspartate dehydrogenase: LXH13_01260.
(2) Iminoaspartate => Quinolinate. Quinolinate + 2 H2O + Orthophosphate <=> Iminoaspartate + Glycerone phosphate (R04292, EC 2.5.1.72). Catalysed by quinolinate synthase: nadA (LXH13_11345).
(3) Quinolinate => Nicotinate D-ribonucleotide. Nicotinate D-ribonucleotide + Diphosphate + CO2 <=> Quinolinate + 5-Phospho-alpha-D-ribose 1-diphosphate (R03348, EC 2.4.2.19). Catalysed by nicotinate-nucleotide pyrophosphorylase (carboxylating): nadC (LXH13_18815).
(4) Nicotinate D-ribonucleotide => Deamino-NAD+. ATP + Nicotinate D-ribonucleotide <=> Diphosphate + Deamino-NAD+ (R03005, EC 2.7.7.18). Catalysed by nicotinate-nucleotide adenylyltransferase: nadD (LXH13_14205).
(5) Deamino-NAD+ => NAD+. ATP + Deamino-NAD+ + L-Glutamine + H2O <=> AMP + Diphosphate + NAD+ + L-Glutamate (R00257, EC 6.3.5.1). Catalysed by NAD+ synthase (glutamine-hydrolysing): LXH13_11770.

Menaquinone biosynthesis, futalosine pathway (module M00930, complete in this genome):
(1) Chorismate => 3-[(1-Carboxyvinyl)oxy]benzoate. Chorismate <=> 3-[(1-Carboxyvinyl)oxy]benzoate + H2O (R10666, EC 4.2.1.151). Catalysed by chorismate dehydratase: LXH13_18190.
(2) 3-[(1-Carboxyvinyl)oxy]benzoate => 6-Amino-6-deoxyfutalosine. S-Adenosyl-L-methionine + 3-[(1-Carboxyvinyl)oxy]benzoate + H2O <=> 6-Amino-6-deoxyfutalosine + L-Methionine + HCO3- (R10667, EC 2.5.1.120). Catalysed by aminodeoxyfutalosine synthase: mqnE (LXH13_18270).
(3) 6-Amino-6-deoxyfutalosine => Futalosine. 6-Amino-6-deoxyfutalosine + H2O <=> Futalosine + Ammonia (R10695, EC 3.5.4.40). Catalysed by aminodeoxyfutalosine deaminase: LXH13_28655.
(4) Futalosine => Dehypoxanthine futalosine. Futalosine + H2O <=> Dehypoxanthine futalosine + Hypoxanthine (R08587, EC 3.2.2.26). Catalysed by futalosine hydrolase: LXH13_22825.
(5) Dehypoxanthine futalosine => Cyclic dehypoxanthine futalosine. Dehypoxanthine futalosine + S-Adenosyl-L-methionine <=> Cyclic dehypoxanthine futalosine + 5'-Deoxyadenosine + L-Methionine (R08588, EC 1.21.98.1). Catalysed by cyclic dehypoxanthinyl futalosine synthase: mqnC (LXH13_17955).
(6) Cyclic dehypoxanthine futalosine => 1,4-Dihydroxy-6-naphthoate. Cyclic dehypoxanthine futalosine <=> 1,4-Dihydroxy-6-naphthoate + Glycerone (R08589, EC 4.1.99.29). Catalysed by 5,8-dihydroxy-2-naphthoate synthase: LXH13_22820.

Pyrimidine ribonucleotide biosynthesis, UMP => UDP/UTP,CDP/CTP (module M00052, complete in this genome):
(1) UMP <=> UDP. ATP + UMP <=> ADP + UDP (R00158, EC 2.7.4.22). Catalysed by uridylate kinase: pyrH (LXH13_28495).
(2) UDP <=> UTP. ATP + UDP <=> ADP + UTP (R00156, EC 2.7.4.6). Catalysed by nucleoside-diphosphate kinase: ndk (LXH13_14475).
(3) UTP => CTP. ATP + UTP + Ammonia <=> ADP + Orthophosphate + CTP (R00571, EC 6.3.4.2). Catalysed by CTP synthase: LXH13_09125. Alternatively: ATP + UTP + L-Glutamine + H2O <=> ADP + Orthophosphate + CTP + L-Glutamate (R00573, EC 6.3.4.2). Catalysed by CTP synthase: LXH13_09125.
(4) CTP <=> CDP. ATP + CDP <=> ADP + CTP (R00570, EC 2.7.4.6). Catalysed by nucleoside-diphosphate kinase: ndk.

Pantothenate biosynthesis, valine/L-aspartate => pantothenate (module M00119, complete in this genome):
(1) L-Valine <=> 3-Methyl-2-oxobutanoic acid. L-Valine + 2-Oxoglutarate <=> 3-Methyl-2-oxobutanoic acid + L-Glutamate (R01214, EC 2.6.1.42). Catalysed by branched-chain amino acid aminotransferase: LXH13_07650, LXH13_27965.
(2) 3-Methyl-2-oxobutanoic acid => 2-Dehydropantoate. 5,10-Methylenetetrahydrofolate + 3-Methyl-2-oxobutanoic acid + H2O <=> Tetrahydrofolate + 2-Dehydropantoate (R01226, EC 2.1.2.11). Catalysed by 3-methyl-2-oxobutanoate hydroxymethyltransferase: LXH13_02855, panB (LXH13_11800).
(3) 2-Dehydropantoate => (R)-Pantoate. (R)-Pantoate + NADP+ <=> 2-Dehydropantoate + NADPH + H+ (R02472, EC 1.1.1.169). Catalysed by 2-dehydropantoate 2-reductase: LXH13_30785, LXH13_32165, LXH13_37770.
(4) New starting compound: L-Aspartate => beta-Alanine. L-Aspartate <=> beta-Alanine + CO2 (R00489, EC 4.1.1.11). Catalysed by aspartate 1-decarboxylase: LXH13_34235.
(5) (R)-Pantoate + beta-Alanine => Pantothenate. ATP + (R)-Pantoate + beta-Alanine <=> AMP + Diphosphate + Pantothenate (R02473, EC 6.3.2.1). Catalysed by pantoate--beta-alanine ligase: panC (LXH13_18825).

Coenzyme A biosynthesis, pantothenate => CoA (module M00120, complete in this genome):
(1) Pantothenate => D-4'-Phosphopantothenate. ATP + Pantothenate <=> ADP + D-4'-Phosphopantothenate (R03018, EC 2.7.1.33). Catalysed by type I pantothenate kinase: coaA (LXH13_17225); type III pantothenate kinase: LXH13_18810.
(2) D-4'-Phosphopantothenate => (R)-4'-Phosphopantothenoyl-L-cysteine. CTP + D-4'-Phosphopantothenate + L-Cysteine <=> CMP + Diphosphate + (R)-4'-Phosphopantothenoyl-L-cysteine (R04231, EC 6.3.2.5). Catalysed by phosphopantothenoylcysteine decarboxylase / phosphopantothenate---cysteine ligase: coaBC (LXH13_07285).
(3) (R)-4'-Phosphopantothenoyl-L-cysteine => Pantetheine 4'-phosphate. (R)-4'-Phosphopantothenoyl-L-cysteine <=> Pantetheine 4'-phosphate + CO2 (R03269, EC 4.1.1.36). Catalysed by phosphopantothenoylcysteine decarboxylase / phosphopantothenate---cysteine ligase: coaBC.
(4) Pantetheine 4'-phosphate => Dephospho-CoA. ATP + Pantetheine 4'-phosphate <=> Diphosphate + Dephospho-CoA (R03035, EC 2.7.7.3). Catalysed by pantetheine-phosphate adenylyltransferase: coaD (LXH13_28285).
(5) Dephospho-CoA => CoA. ATP + Dephospho-CoA <=> ADP + CoA (R00130, EC 2.7.1.24). Catalysed by dephospho-CoA kinase: coaE (LXH13_10440).

Biotin biosynthesis, pimeloyl-ACP/CoA => biotin (module M00123, complete in this genome):
(1) Pimeloyl-[acyl-carrier protein] => 8-Amino-7-oxononanoate. Pimeloyl-[acyl-carrier protein] + L-Alanine <=> 8-Amino-7-oxononanoate + Acyl-carrier protein + CO2 (R10124, EC 2.3.1.47). Catalysed by 8-amino-7-oxononanoate synthase: LXH13_05675.
(2) New starting compound: Pimeloyl-CoA => 8-Amino-7-oxononanoate. Pimeloyl-CoA + L-Alanine <=> 8-Amino-7-oxononanoate + CoA + CO2 (R03210, EC 2.3.1.47). Catalysed by 8-amino-7-oxononanoate synthase: LXH13_05675.
(3) 8-Amino-7-oxononanoate => 7,8-Diaminononanoate. S-Adenosyl-L-methionine + 8-Amino-7-oxononanoate <=> S-Adenosyl-4-methylthio-2-oxobutanoate + 7,8-Diaminononanoate (R03231, EC 2.6.1.62). Catalysed by adenosylmethionine---8-amino-7-oxononanoate aminotransferase: LXH13_05685.
(4) 7,8-Diaminononanoate => Dethiobiotin. ATP + 7,8-Diaminononanoate + CO2 <=> ADP + Orthophosphate + Dethiobiotin (R03182, EC 6.3.3.3). Catalysed by dethiobiotin synthetase: bioD (LXH13_05690).
(5) Dethiobiotin => Biotin. Dethiobiotin + Sulfur donor + 2 S-Adenosyl-L-methionine + 2 e- + 2 H+ <=> Biotin + 2 L-Methionine + 2 5'-Deoxyadenosine (R01078, EC 2.8.1.6). Catalysed by biotin synthase: bioB (LXH13_05680).

Adenine ribonucleotide biosynthesis, IMP => ADP,ATP (module M00049, complete in this genome):
(1) IMP => N6-(1,2-Dicarboxyethyl)-AMP. GTP + IMP + L-Aspartate <=> GDP + Orthophosphate + N6-(1,2-Dicarboxyethyl)-AMP (R01135, EC 6.3.4.4). Catalysed by adenylosuccinate synthase: LXH13_19645.
(2) N6-(1,2-Dicarboxyethyl)-AMP => AMP. N6-(1,2-Dicarboxyethyl)-AMP <=> Fumarate + AMP (R01083, EC 4.3.2.2). Catalysed by adenylosuccinate lyase: purB (LXH13_05780).
(3) AMP => ADP. ATP + AMP <=> 2 ADP (R00127, EC 2.7.4.3). Catalysed by adenylate kinase: LXH13_17295.
(4) ADP => ATP. ATP + NDP <=> ADP + Nucleoside triphosphate (R00331, EC 2.7.4.6). Catalysed by nucleoside-diphosphate kinase: ndk.

Lipoic acid biosynthesis, plants and bacteria, octanoyl-ACP => dihydrolipoyl-E2/H (module M00881, complete in this genome):
(1) Octanoyl-[acp] => [Lipoyl-carrier protein E2]-N6-octanoyl-L-lysine. Octanoyl-[acp] + Lipoyl-carrier protein E2 <=> [Lipoyl-carrier protein E2]-N6-octanoyl-L-lysine + Acyl-carrier protein (R12427, EC 2.3.1.181). Catalysed by lipoyl(octanoyl) transferase: lipB (LXH13_11520).
(2) [Lipoyl-carrier protein E2]-N6-octanoyl-L-lysine => Enzyme N6-(dihydrolipoyl)lysine. [Lipoyl-carrier protein E2]-N6-octanoyl-L-lysine + [Fe-S] cluster scaffold protein carrying a [4Fe-4S]2+ cluster + 2 S-Adenosyl-L-methionine + 2 Reduced [2Fe-2S] ferredoxin + 8 H+ <=> Enzyme N6-(dihydrolipoyl)lysine + [Fe-S] cluster scaffold protein + 2 Hydrogen sulfide + 4 Fe2+ + 2 L-Methionine + 2 5'-Deoxyadenosine + 2 Oxidized [2Fe-2S] ferredoxin (R12423, EC 2.8.1.8). Catalysed by lipoyl synthase: lipA (LXH13_11525).
(3) From the substrate of step 1: Octanoyl-[acp] => [Glycine cleavage system H]-N6-octanoyl-L-lysine. Octanoyl-[acp] + Glycine cleavage system H <=> [Glycine cleavage system H]-N6-octanoyl-L-lysine + Acyl-carrier protein (R12428, EC 2.3.1.181). Catalysed by lipoyl(octanoyl) transferase: lipB.
(4) [Glycine cleavage system H]-N6-octanoyl-L-lysine => Dihydrolipoylprotein. [Glycine cleavage system H]-N6-octanoyl-L-lysine + [Fe-S] cluster scaffold protein carrying a [4Fe-4S]2+ cluster + 2 S-Adenosyl-L-methionine + 2 Reduced [2Fe-2S] ferredoxin + 8 H+ <=> Dihydrolipoylprotein + [Fe-S] cluster scaffold protein + 2 Hydrogen sulfide + 4 Fe2+ + 2 L-Methionine + 2 5'-Deoxyadenosine + 2 Oxidized [2Fe-2S] ferredoxin (R12424, EC 2.8.1.8). Catalysed by lipoyl synthase: lipA.

Cobalamin biosynthesis, anaerobic, uroporphyrinogen III => sirohydrochlorin => cobyrinate a,c-diamide (module M00924, partly present):
(1) Uroporphyrinogen III => Precorrin 2. Reaction R03194 (cobA, LXH13_18535), as in step 6 of module M00846.
(2) Precorrin 2 => Sirohydrochlorin. Reaction R03947 (cobA), as in step 7 of module M00846.
(3) Sirohydrochlorin => Cobalt-sirohydrochlorin. Sirohydrochlorin + Cobalt ion <=> Cobalt-sirohydrochlorin + 2 H+ (R05807, EC 4.99.1.3). Catalysed by sirohydrochlorin cobaltochelatase: LXH13_09580.
(4) Cobalt-sirohydrochlorin => Cobalt-factor III. Cobalt-sirohydrochlorin + S-Adenosyl-L-methionine <=> Cobalt-factor III + S-Adenosyl-L-homocysteine (R05808, EC 2.1.1.151). Catalysed by precorrin-2/cobalt-factor-2 C20-methyltransferase: cobI (LXH13_09550).
(5) Cobalt-factor III => Cobalt-precorrin 4. S-Adenosyl-L-methionine + Cobalt-factor III + Reduced acceptor <=> S-Adenosyl-L-homocysteine + Cobalt-precorrin 4 + Acceptor (R11580, EC 2.1.1.272). Catalysed by cobalt-precorrin 5A hydrolase / cobalt-factor III methyltransferase / precorrin-3B C17-methyltransferase: cobJ (LXH13_09570).
(6) Cobalt-precorrin 4 => Cobalt-precorrin 5A. Cobalt-precorrin 4 + S-Adenosyl-L-methionine <=> Cobalt-precorrin 5A + S-Adenosyl-L-homocysteine (R05810, EC 2.1.1.271). Catalysed by precorrin-4/cobalt-precorrin-4 C11-methyltransferase: cobM (LXH13_09560).
(7) Cobalt-precorrin 5A => Cobalt-precorrin 5B. Cobalt-precorrin 5A + H2O <=> Cobalt-precorrin 5B + Acetaldehyde (R07772, EC 3.7.1.12). Catalysed by cobalt-precorrin 5A hydrolase / cobalt-factor III methyltransferase / precorrin-3B C17-methyltransferase: cobJ.
(8) Cobalt-precorrin 5B => Cobalt-precorrin 6. Reaction R07773. No gene is listed for this step.
(9) Cobalt-precorrin 6 => Cobalt-dihydro-precorrin 6. Cobalt-precorrin 6 + NADH + H+ <=> Cobalt-dihydro-precorrin 6 + NAD+ (R05812, EC 1.3.1.106). Catalysed by precorrin-6A/cobalt-precorrin-6A reductase: LXH13_33865.
(10) Cobalt-dihydro-precorrin 6 => Cobalt-precorrin 7. Cobalt-dihydro-precorrin 6 + S-Adenosyl-L-methionine <=> Cobalt-precorrin 7 + S-Adenosyl-L-homocysteine + CO2 (R07774, EC 2.1.1.196). Catalysed by precorrin-6B C5,15-methyltransferase / cobalt-precorrin-6B C5,C15-methyltransferase: cbiE (LXH13_07730), cbiE (LXH13_09565).
(11) Cobalt-precorrin 7 => Cobalt-precorrin 8. Cobalt-precorrin 7 + S-Adenosyl-L-methionine <=> Cobalt-precorrin 8 + S-Adenosyl-L-homocysteine (R07775, EC 2.1.1.289). Catalysed by precorrin-6B C5,15-methyltransferase / cobalt-precorrin-6B C5,C15-methyltransferase: cbiE.
(12) Cobalt-precorrin 8 <=> Cobyrinate (R05814, EC 5.4.99.60). Catalysed by precorrin-8X/cobalt-precorrin-8 methylmutase: LXH13_09575.
(13) Cobyrinate => Cob(II)yrinate a,c diamide. Cobyrinate + 2 L-Glutamine + 2 ATP + 2 H2O <=> Cob(II)yrinate a,c diamide + 2 L-Glutamate + 2 ADP + 2 Orthophosphate (R05815, EC 6.3.5.11). Catalysed by cobyrinic acid a,c-diamide synthase: LXH13_09545.

Cobalamin biosynthesis, aerobic, uroporphyrinogen III => precorrin 2 => cobyrinate a,c-diamide (module M00925, partly present):
(1) Uroporphyrinogen III => Precorrin 2. Reaction R03194 (cobA, LXH13_18535), as in step 6 of module M00846.
(2) Precorrin 2 => Precorrin 3A. S-Adenosyl-L-methionine + Precorrin 2 <=> S-Adenosyl-L-homocysteine + Precorrin 3A + H+ (R03948, EC 2.1.1.130). Catalysed by precorrin-2/cobalt-factor-2 C20-methyltransferase: cobI.
(3) Precorrin 3A => Precorrin 3B. Reaction R05217. No gene is listed for this step.
(4) Precorrin 3B => Precorrin 4. S-Adenosyl-L-methionine + Precorrin 3B <=> S-Adenosyl-L-homocysteine + Precorrin 4 (R05180, EC 2.1.1.131). Catalysed by cobalt-precorrin 5A hydrolase / cobalt-factor III methyltransferase / precorrin-3B C17-methyltransferase: cobJ.
(5) Precorrin 4 => Precorrin 5. S-Adenosyl-L-methionine + Precorrin 4 <=> S-Adenosyl-L-homocysteine + Precorrin 5 (R05181, EC 2.1.1.133). Catalysed by precorrin-4/cobalt-precorrin-4 C11-methyltransferase: cobM.
(6) Precorrin 5 => Precorrin 6X. Precorrin 6X + Acetate + S-Adenosyl-L-homocysteine <=> Precorrin 5 + S-Adenosyl-L-methionine + H2O (R05219, EC 2.1.1.152). Catalysed by precorrin-6A synthase: cobF (LXH13_33870).
(7) Precorrin 6X => Precorrin 6Y. Precorrin 6Y + NADP+ <=> Precorrin 6X + NADPH + H+ (R05150, EC 1.3.1.54). Catalysed by precorrin-6A/cobalt-precorrin-6A reductase: LXH13_33865.
(8) Precorrin 6Y => Precorrin 8X. 2 S-Adenosyl-L-methionine + Precorrin 6Y <=> 2 S-Adenosyl-L-homocysteine + Precorrin 8X + CO2 (R05149, EC 2.1.1.132). Catalysed by precorrin-6B C5,15-methyltransferase / cobalt-precorrin-6B C5,C15-methyltransferase: cbiE.
(9) Precorrin 8X <=> Hydrogenobyrinate (R05177, EC 5.4.99.61). Catalysed by precorrin-8X/cobalt-precorrin-8 methylmutase: LXH13_09575.
